Butanoate metabolism in an organism or community that the file does not name
Subsystem of 100 (emmaatlls/git_repository_emma), a genome-scale metabolic model of an organism or community that the file does not name. It holds 11 reactions and 12 genes.
The model file names no subsystems; reactions are grouped by the subsystem or pathway that their identifiers have in BiGG, VMH, KEGG or MetaCyc, so a group may be only a fragment of its pathway.

reaction | equation | compartment | EC | gene rule | PMID
AAAN | Acetaldehyde + Acetyl-CoA + H+ + NADH <-> S-acetoin + CoA + NAD+ | cytosol | - | DNMBOK_00996 | -
BDH: 3-HYDROXYBUTYRATE-DEHYDROGENASE-RXN | (R)-3-Hydroxybutanoate + NAD+ <-> Acetoacetate + H+ + NADH | cytosol | 1.1.1.30 | DNMBOK_04657 | -
BTS: Butanol synthase | Butanal + H+ + NADH <-> 1-Butanol + NAD+ | cytosol | 1.1.1.- | DNMBOK_00351 or DNMBOK_04773 or DNMBOK_05063 | -
BTS_nadph: Butanol synthase (NADPH) | Butanal + H+ + NADPH -> 1-Butanol + NADP+ | cytosol | 1.1.1.-, 1.1.1.1, 1.1.1.188, 1.1.1.2, 1.1.1.21 | - | -
HCO3E: HCO3 equilibration reaction | CO2 + H2O <-> H+ + Bicarbonate | cytosol | 4.2.1.1 | DNMBOK_04229 or DNMBOK_04230 (can also be spontaneous) | -
T2ECR | Crotonoyl-CoA + H+ + NADPH -> Butanoyl-CoA + NADP+ | cytosol | - | DNMBOK_01550 or DNMBOK_05112 | -
VACOAI_2 | 4 H+ + Vinylacetyl-CoA <-> Crotonyl-CoA | cytosol | - | - | -
ACTD: Acetoin dehydrogenase | R Acetoin + NAD+ -> Diacetyl + H+ + NADH | cytosol | 1.1.1.303 | DNMBOK_03376 or DNMBOK_03681 | -
ACTD_1 | Diacetyl + NADH + H+ -> R Acetoin + NAD+ | cytosol | - | DNMBOK_03048 | -
ACTDa: Acetoin dehydrogenase | R Acetoin + NADP+ -> Diacetyl + H+ + NADPH | cytosol | - | DNMBOK_03681 | -
SAOR | Diacetyl + NADH + H+ -> S-acetoin + NAD+ | cytosol | - | DNMBOK_03048 | -

Genes: DNMBOK_00996, DNMBOK_03376, DNMBOK_03681, DNMBOK_03048, DNMBOK_04657, DNMBOK_00351, DNMBOK_04773, DNMBOK_05063, DNMBOK_04229, DNMBOK_04230, DNMBOK_01550, DNMBOK_05112